28129.60 (emmamglass/Bacterial_Pathogens_GENRE_Database): Selenocompound metabolism
Organism: Prevotella denticola
8 reactions and 21 genes.
The model file names no subsystems; reactions are grouped by the subsystem or pathway that their identifiers have in BiGG, VMH, KEGG or MetaCyc, so a group may be only a fragment of its pathway.
Identifiers like pdn:HMPREF9137_0954 are KEGG genes, often of other species, which seem to stand in for this genome's matching genes.

1. 5-methyltetrahydropteroyltri-L-glutamate:L-selenohomocysteine Se-methyltransferase (rxn16206_c), EC 2.1.1.13, 2.1.1.14
   Selenohomocysteine + 5-Methyltetrahydropteroyltri-L-glutamate <-> Selenomethionine + Tetrahydropteroyltri-L-glutamate  (cytosol)
   Genes: pdn:HMPREF9137_0954 or daa:AKL17_2636 or dgo:DGo_CA2126

2. Selenomethionine:tRNAMet ligase (AMP-forming) (rxn06781_c), EC 6.1.1.10
   ATP + 2 H+ + Selenomethionine + tRNA(Met) <-> Selenomethionyl-tRNA(Met) + PPi + AMP  (cytosol)
   Genes: pdn:HMPREF9137_0343

3. Selenomethionine methanethiol-lyase (deaminating) (rxn03263_c), EC 4.4.1.1, 4.4.1.11
   Selenomethionine + H2O <-> Methaneselenol + NH3 + 2-Oxobutyrate  (cytosol)
   Genes: cbi:CLJ_B0032

4. methaneselenol:NADP+ oxidoreductase (rxn16213_c), EC 1.8.1.9
   Methylselenic acid + 2 NADPH + 3 H+ <-> Methaneselenol + 2 H2O + 2 NADP  (cytosol)
   Genes: pdn:HMPREF9137_1214 or mdx:BTO20_18380 or tac:Ta0984 or mcht:MCHIJ_41150

5. Hydrogen selenide:NADP+ oxidoreductase (rxn32752_c), EC 1.8.1.-, 1.8.1.9
   Selenite + 3 NADPH + 4 H+ <-> 3 H2O + 3 NADP + Selenide  (cytosol)
   Genes: pdn:HMPREF9137_1214 or mdx:BTO20_18380 or tac:Ta0984 or mcht:MCHIJ_41150

6. Selenide,Water Dikinase (rxn27531_c), EC 2.7.9.3
   Selenide + H2O + ATP <-> Selenophosphate + Phosphate + AMP + H+  (cytosol)
   Genes: bmed:GYM46_14115

7. CHLREDRAFT_179884 aminotransferase-like protein [SP:A8JGE3_CHLRE] (rxn34306_c), EC 4.4.1.16
   Selenocysteine + AH2 <-> L-Alanine + Selenide + A  (cytosol)
   Genes: pdn:HMPREF9137_0741 or rvi:RVIR1_05940 or rhj:HZY79_11435 or ttp:E6P07_06750

8. ATP:selenate adenylyltransferase (rxn23129_c), EC 2.7.7.4
   Selenate + ATP <-> PPi + Adenylylselenate  (cytosol)
   Genes: aar:Acear_2132 or sno:Snov_3279 or swd:Swoo_1687 or bra:BRADO1063 or nde:NIDE0411 or fer:FNB15_04195 or mfn:Ga0123462_0407

Genes: pdn:HMPREF9137_0954, daa:AKL17_2636, dgo:DGo_CA2126, bmed:GYM46_14115, pdn:HMPREF9137_1214, mdx:BTO20_18380, tac:Ta0984, mcht:MCHIJ_41150, pdn:HMPREF9137_0741, rvi:RVIR1_05940, rhj:HZY79_11435, ttp:E6P07_06750, aar:Acear_2132, sno:Snov_3279, swd:Swoo_1687, bra:BRADO1063, nde:NIDE0411, fer:FNB15_04195, mfn:Ga0123462_0407, pdn:HMPREF9137_0343, cbi:CLJ_B0032